SAG_AB141P03_SEED_model (celawson87/reverseEcology): Propanoate metabolism
Organism: an organism or community that the file does not name
3 reactions and 1 gene.
The model file names no subsystems; reactions are grouped by the subsystem or pathway that their identifiers have in BiGG, VMH, KEGG or MetaCyc, so a group may be only a fragment of its pathway.

- CoA + Propionyladenylate -> Propionyl-CoA + AMP in the cytosol_0. Propinol adenylate:CoA ligase (AMP-forming) (EC 6.2.1.17), encoded by kb|g.236179.CDS.273.
- ATP + Propionate + CoA <-> Propionyl-CoA + Phosphate + ADP in the cytosol_0. Propanoate:CoA ligase (ADP-forming) (EC 6.2.1.13), encoded by unknown gene and kb|g.236179.CDS.273.
- PPi + Propionyladenylate -> H+ + ATP + Propionate in the cytosol_0. Propanoate:CoA ligase (AMP-forming) (EC 6.2.1.17), encoded by kb|g.236179.CDS.273.